lane122s000604_bin.1.o (franciscozorrilla/soil_auxo): Purine metabolism
Organism: an organism or community that the file does not name
5 reactions and 1 gene.
The model file names no subsystems; reactions are grouped by the subsystem or pathway that their identifiers have in BiGG, VMH, KEGG or MetaCyc, so a group may be only a fragment of its pathway.

- ATP + Reduced FMN -> DATP + FMN C17H19N4O9P + H2O in the cytosol. ANTDR, no gene assigned.
- Allantoate + H2O <-> (-)-Ureidoglycolate + Urea in the cytosol. ATAH_1, no gene assigned.
- ATP + Deoxyguanosine -> ADP + DGMP + H+ in the cytosol. Deoxyguanosine kinase (EC 2.7.1.113, 2.7.1.145, 2.7.1.74), no gene assigned.
- Guanosine + H2O -> Guanine + D-Ribose in the cytosol. Ribosylpyrimidine nucleosidase (EC 3.2.2.1, 3.2.2.8), no gene assigned.
- ATP + IDP <-> ADP + ITP in the cytosol. Nucleoside diphosphate kinase  ATPIDP (EC 2.7.4.6), encoded by k141_328484_flag_1_multi_1_0000_len_1849_1.